One subsystem of JX_bin_27_pep (JianfengLiu1/Biohydrogen_GEMs_iMeta), a genome-scale metabolic model of an organism or community that the file does not name: 6 reactions and 1 gene.
The model file names no subsystems; reactions are grouped by the subsystem or pathway that their identifiers have in BiGG, VMH, KEGG or MetaCyc, so a group may be only a fragment of its pathway.

reaction | equation | compartment | EC | gene rule | PMID
NADH hydratase | H2O + NADH → (R)-NADHX | cytosol | - | none (spontaneous) | -
NADHX epimerase | Adenosine 5'-(3-{5-[(2S)-5-carbamoyl-2-hydroxy-3,4-dihydropyridin-1-yl]-5-deoxy-?-D-ribofuranosyl} dihydrogen diphosphate) ⇌ (R)-NADHX | cytosol | - | JX_bin_27_GM000927 | -
NADHX dehydratase | ADP + Adenosine 5'-(3-{5-[(2S)-5-carbamoyl-2-hydroxy-3,4-dihydropyridin-1-yl]-5-deoxy-?-D-ribofuranosyl} dihydrogen diphosphate) → AMP + H+ + NADH + Phosphate | cytosol | - | JX_bin_27_GM000927 | -
NADPH hydratase | H2O + NADPH → (R)-NADPHX | cytosol | - | none (spontaneous) | -
NADPHX epimerase | (R)-NADPHX ⇌ (S)-NADPHX | cytosol | - | JX_bin_27_GM000927 | -
NADPHX dehydratase | ADP + (S)-NADPHX → AMP + H+ + NADPH + Phosphate | cytosol | - | JX_bin_27_GM000927 | -

Subsystem: Metabolite Repair